blankName (saracardoso/Metabolic_Models): Transport reactions (part 10 of 21)
Organism: Homo sapiens
4034 reactions and 586 genes.

1546. MAR00269
   ATP [cytosol] + elaidate [cytosol] + H2O [cytosol] => ADP [cytosol] + elaidate [extracellular] + H+ [cytosol] + Pi [cytosol]
   Genes: ABCA1
   Evidence: PMID 16858612

1547. MAR00360
   EPA [extracellular] => EPA [cytosol]
   Genes: SLC27A6 or FABP3 or SLC27A1 or CD36 or SLC27A3 or FABP2 or FABP1 or FABP7 or FABP5 or SLC27A4 or FABP6 or FABP4 or FABP12 or FABP9

1548. MAR00363
   ATP [cytosol] + EPA [cytosol] + H2O [cytosol] => ADP [cytosol] + EPA [extracellular] + H+ [cytosol] + Pi [cytosol]
   Genes: ABCA1 Closed in the default model.

1549. MAR02575
   EPA [cytosol] <=> EPA [peroxisome]

1550. MAR02564
   EPA [cytosol] <=> EPA [nucleus]

1551. MAR02585, EC 1.14.99.1
   EPA + H+ + NADPH + O2 => (18R)-HEPE + H2O + NADP+  (cytosol)
   Genes: PTGS2 or PTGS1

1552. Transport (ATP-Dependent) into Extracellular Space (MAR11792), EC 3.6.3.44
   (18R)-HEPE [cytosol] + ATP [cytosol] + H2O [cytosol] => ADP [cytosol] + H+ [cytosol] + Pi [cytosol] + (18R)-HEPE [extracellular]
   Genes: ABCC1 or ABCC4
   Evidence: PMID 18353444, 23945567

1553. MAR02569
   EPA [cytosol] <=> EPA [endoplasmic reticulum]

1554. MAR00308
   henicosanoic acid [extracellular] => henicosanoic acid [cytosol]
   Genes: SLC27A6 or FABP3 or SLC27A1 or CD36 or SLC27A3 or FABP2 or FABP1 or FABP7 or FABP5 or SLC27A4 or FABP6 or FABP4 or FABP12 or FABP9

1555. MAR00311
   ATP [cytosol] + H2O [cytosol] + henicosanoic acid [cytosol] => ADP [cytosol] + H+ [cytosol] + henicosanoic acid [extracellular] + Pi [cytosol]
   Genes: ABCA1 Closed in the default model.

1556. MAR00187
   lauric acid [extracellular] => lauric acid [cytosol]
   Genes: SLC27A6 or FABP3 or SLC27A1 or CD36 or SLC27A3 or FABP2 or FABP1 or FABP7 or FABP5 or SLC27A4 or FABP6 or FABP4 or FABP12 or FABP9
   Evidence: PMID 12856180, 12883891, 11023036, 1554704, 18021224, 4553030, 793184, 8725559, 8781017, 12739169 Closed in the default model.

1557. MAR00190
   ATP [cytosol] + H2O [cytosol] + lauric acid [cytosol] => ADP [cytosol] + H+ [cytosol] + lauric acid [extracellular] + Pi [cytosol]
   Genes: CA12 or CA2 or CA9 or CA14 or CA6 or CA1 or NAE1 or CA3 or ABCA1 or AP1G1 or CA4 or CA7 or CA5B or CA5A or CA8 or CA13
   Evidence: PMID 16858612

1558. MAR00330
   lignocerate [extracellular] => lignocerate [cytosol]
   Genes: SLC27A6 or FABP3 or SLC27A1 or CD36 or SLC27A3 or FABP2 or FABP1 or FABP7 or FABP5 or SLC27A4 or FABP6 or FABP4 or FABP12 or FABP9
   Evidence: PMID 12856180, 12883891, 11023036, 1554704, 18021224, 4553030, 793184, 8725559, 8781017, 12739169 Closed in the default model.

1559. MAR00335
   ATP [cytosol] + H2O [cytosol] + lignocerate [cytosol] => ADP [cytosol] + H+ [cytosol] + lignocerate [extracellular] + Pi [cytosol]
   Genes: ABCA1
   Evidence: PMID 16858612 Closed in the default model.

1560. MAR08946, EC 6.2.1.-
   lignocerate [extracellular] + Na+ [extracellular] => lignocerate [cytosol] + Na+ [cytosol]
   Genes: SLC27A6 or SLC27A1 or SLC27A3 or SLC27A4 Closed in the default model.

1561. Lignocerate Transport by FATP (MAR09894)
   ATP [cytosol] + CoA [cytosol] + lignocerate [extracellular] => AMP [cytosol] + PPi [cytosol] + tetracosanoyl-CoA [cytosol]
   Genes: SLC27A1 or SLC27A2

1562. MAR03019
   tetracosanoyl-CoA [cytosol] <=> tetracosanoyl-CoA [peroxisome]
   Genes: ABCD1

1563. Transport of Lignocericyl Coenzyme A from Cytosol to Peroxisome. (MAR06596)
   ATP [cytosol] + H2O [cytosol] + tetracosanoyl-CoA [cytosol] => ADP [cytosol] + H+ [cytosol] + Pi [cytosol] + tetracosanoyl-CoA [peroxisome]
   Genes: ABCD1 and ABCD2
   Evidence: PMID 17039367, 11248239, 18854420 Closed in the default model.

1564. MAR00396
   linoleate [extracellular] => linoleate [cytosol]
   Genes: SLC27A6 or FABP3 or SLC27A1 or CD36 or SLC27A3 or FABP2 or FABP1 or FABP7 or FABP5 or SLC27A4 or FABP6 or FABP4 or FABP12 or FABP9
   Evidence: PMID 12883891, 12856180, 11023036, 1554704, 18021224, 4553030, 793184, 8725559, 8781017, 12739169 Closed in the default model.

1565. MAR00399
   ATP [cytosol] + H2O [cytosol] + linoleate [cytosol] => ADP [cytosol] + H+ [cytosol] + linoleate [extracellular] + Pi [cytosol]
   Genes: ABCA1
   Evidence: PMID 16858612

1566. Uptake of Linoleic Acid (MAR07152)
   ATP [cytosol] + CoA [cytosol] + linoleate [extracellular] => AMP [cytosol] + linoleoyl-CoA [cytosol] + PPi [cytosol]
   Genes: SLC27A4
   Evidence: PMID 10518211, 20086080, 12856180, 26635907 Closed in the default model.

1567. MAR03013
   ATP [cytosol] + H2O [cytosol] + linoleoyl-CoA [cytosol] => ADP [cytosol] + H+ [cytosol] + linoleoyl-CoA [peroxisome] + Pi [cytosol]
   Genes: IDH3G or PDZD4 or ABCD1 or SLC6A8 or PNCK or DUSP9 or SSR4 or SRPK3 or BCAP31 or PLXNB3 or L1CAM
   Evidence: PMID 18619829

1568. Transport Reaction (MAR02331), EC 2.3.1.15
   linoleoyl-CoA [cytosol] => linoleoyl-CoA [endoplasmic reticulum]
   Evidence: PMID 17466261 Closed in the default model.

1569. MAR00236
   margaric acid [extracellular] => margaric acid [cytosol]
   Genes: SLC27A6 or FABP3 or SLC27A1 or CD36 or SLC27A3 or FABP2 or FABP1 or FABP7 or FABP5 or SLC27A4 or FABP6 or FABP4 or FABP12 or FABP9

1570. MAR00239
   ATP [cytosol] + H2O [cytosol] + margaric acid [cytosol] => ADP [cytosol] + H+ [cytosol] + margaric acid [extracellular] + Pi [cytosol]
   Genes: ABCA1 Closed in the default model.

1571. MAR00304
   mead acid [extracellular] => mead acid [cytosol]
   Genes: SLC27A6 or FABP3 or SLC27A1 or CD36 or SLC27A3 or FABP2 or FABP1 or FABP7 or FABP5 or SLC27A4 or FABP6 or FABP4 or FABP12 or FABP9

1572. MAR00307
   ATP [cytosol] + H2O [cytosol] + mead acid [cytosol] => ADP [cytosol] + H+ [cytosol] + mead acid [extracellular] + Pi [cytosol]
   Genes: ABCA1 Closed in the default model.

1573. MAR00195
   myristic acid [extracellular] => myristic acid [cytosol]
   Genes: SLC27A6 or FABP3 or SLC27A1 or CD36 or SLC27A3 or FABP2 or FABP1 or FABP7 or FABP5 or SLC27A4 or FABP6 or FABP4 or FABP12 or FABP9
   Evidence: PMID 12856180, 12883891, 11023036, 1554704, 18021224, 4553030, 793184, 8725559, 8781017, 12739169 Closed in the default model.

1574. MAR00198
   ATP [cytosol] + H2O [cytosol] + myristic acid [cytosol] => ADP [cytosol] + H+ [cytosol] + myristic acid [extracellular] + Pi [cytosol]
   Genes: ABCA1
   Evidence: PMID 16858612

1575. Uptake of Hexadecanoate (MAR08996)
   ATP [cytosol] + CoA [cytosol] + myristic acid [extracellular] => AMP [cytosol] + myristoyl-CoA [cytosol] + PPi [cytosol]
   Evidence: PMID 10518211, 20086080, 12856180, 26635907 Closed in the default model.

1576. MAR00017
   SMCFA-blood-pool => 0.125 butyrate + 0.125 decanoic acid + 0.125 heptylic acid + 0.125 hexanoic acid + 0.125 nonanoic acid + 0.125 octanoic acid + 0.125 undecylic acid + 0.125 valeric acid  (extracellular) Closed in the default model.

1577. MAR00179
   decanoic acid [extracellular] <=> decanoic acid [cytosol]
   Genes: SLC27A6 or FABP3 or SLC27A1 or CD36 or SLC27A3 or FABP2 or FABP1 or FABP7 or FABP5 or SLC27A4 or FABP6 or FABP4 or FABP12 or FABP9
   Evidence: PMID 12856180, 12883891, 11023036, 1554704, 18021224, 4553030, 793184, 8725559, 8781017, 12739169

1578. ATP-Binding Cassette (ABC) Tcdb:3.A.1.211.1 (MAR02386), EC 1.3.1.27
   ATP [cytosol] + decanoic acid [cytosol] + H2O [cytosol] => ADP [cytosol] + decanoic acid [extracellular] + H+ [cytosol] + Pi [cytosol]
   Genes: ABCA1
   Evidence: PMID 16858612 Closed in the default model.

1579. MAR00170
   heptylic acid [extracellular] => heptylic acid [cytosol]
   Genes: SLC27A6 or FABP3 or SLC27A1 or CD36 or SLC27A3 or FABP2 or FABP1 or FABP7 or FABP5 or SLC27A4 or FABP6 or FABP4 or FABP12 or FABP9 Closed in the default model.

1580. MAR00167
   hexanoic acid [extracellular] <=> hexanoic acid [cytosol]
   Genes: SLC27A6 or FABP3 or SLC27A1 or CD36 or SLC27A3 or FABP2 or FABP1 or FABP7 or FABP5 or SLC27A4 or FABP6 or FABP4 or FABP12 or FABP9

1581. MAR00176
   nonanoic acid [extracellular] => nonanoic acid [cytosol]
   Genes: SLC27A6 or FABP3 or SLC27A1 or CD36 or SLC27A3 or FABP2 or FABP1 or FABP7 or FABP5 or SLC27A4 or FABP6 or FABP4 or FABP12 or FABP9 Closed in the default model.

1582. MAR00173
   octanoic acid [extracellular] <=> octanoic acid [cytosol]
   Genes: SLC27A6 or FABP3 or SLC27A1 or CD36 or SLC27A3 or FABP2 or FABP1 or FABP7 or FABP5 or SLC27A4 or FABP6 or FABP4 or FABP12 or FABP9

1583. MAR00183
   undecylic acid [extracellular] => undecylic acid [cytosol]
   Genes: SLC27A6 or FABP3 or SLC27A1 or CD36 or SLC27A3 or FABP2 or FABP1 or FABP7 or FABP5 or SLC27A4 or FABP6 or FABP4 or FABP12 or FABP9 Closed in the default model.

1584. MAR00164
   valeric acid [extracellular] <=> valeric acid [cytosol]
   Genes: SLC27A6 or FABP3 or SLC27A1 or CD36 or SLC27A3 or FABP2 or FABP1 or FABP7 or FABP5 or SLC27A4 or FABP6 or FABP4 or FABP12 or FABP9

1585. MAR00440
   phytanic acid [extracellular] => phytanic acid [cytosol]

1586. MAR03478
   phytanic acid [cytosol] => phytanic acid [peroxisome]

1587. MAR00470
   ATP [cytosol] + bile-PC pool [cytosol] + H2O [cytosol] => ADP [cytosol] + bile-PC pool [extracellular] + H+ [cytosol] + Pi [cytosol]
   Genes: ABCB4
   Evidence: PMID 12663868, 16622704, 17404808 Closed in the default model.

1588. MAR00770
   glucosylceramide pool [cytosol] <=> glucosylceramide pool [extracellular]
   Genes: GLTP

1589. Endocytosis of Glucosylceramide (MAR12055)
   ATP [Golgi apparatus] + glucosylceramide pool [extracellular] + H2O [Golgi apparatus] => ADP [Golgi apparatus] + glucosylceramide pool [Golgi apparatus] + H+ [Golgi apparatus] + Pi [Golgi apparatus] Closed in the default model.

1590. Vesicle Transport of Glucosylceramide from Golgi to Extracellular (MAR12054)
   glucosylceramide pool [Golgi apparatus] => glucosylceramide pool [extracellular] Closed in the default model.

1591. Endocytosis of Glucosylceramide (MAR12056)
   ATP [lysosome] + glucosylceramide pool [extracellular] + H2O [lysosome] => ADP [lysosome] + glucosylceramide pool [lysosome] + H+ [lysosome] + Pi [lysosome] Closed in the default model.

1592. MAR00782
   sphingosine-1-phosphate [cytosol] <=> sphingosine-1-phosphate [extracellular]

1593. MAR03858
   D-lactate [extracellular] + H+ [extracellular] => D-lactate [cytosol] + H+ [cytosol]
   Genes: SLC16A8 or SLC16A6 or SLC16A7 or SLC16A3 or SLC16A1 or SLC16A4 or SLC16A5

1594. MAR08513
   D-lactate [cytosol] + H+ [cytosol] <=> D-lactate [mitochondria] + H+ [mitochondria]
   Genes: SLC16A1

1595. MAR03959
   O2- [cytosol] <=> O2- [extracellular]

1596. MAR03964
   ATP + H2O => ADP + H+ + Pi  (cytosol) Closed in the default model.

1597. MAR04062
   pyridoxal [cytosol] <=> pyridoxal [extracellular]
   Evidence: PMID 14977409, 4469603

1598. MAR04063
   pyridoxal-phosphate [cytosol] <=> pyridoxal-phosphate [extracellular]
   Evidence: PMID 14977409

1599. MAR04249
   xanthurenate [cytosol] <=> xanthurenate [extracellular]
   Evidence: PMID 18124509, 6027578

1600. MAR04432
   methylimidazoleacetic acid [cytosol] <=> methylimidazoleacetic acid [extracellular]

1601. MAR04847
   adenine [cytosol] <=> adenine [extracellular]
   Genes: SLC29A2
   Evidence: PMID 12838422, 168203, 3728675, 8438778, 12006583, 14747464, 16595656, 17187757, 17279066, 6778226, 7479738, 7419607, 1260500

1602. MAR04848
   hypoxanthine [cytosol] <=> hypoxanthine [extracellular]
   Genes: SLC29A2
   Evidence: PMID 12838422, 168203, 3728675, 8438778, 12006583, 14747464, 16595656, 17187757, 17279066, 6778226, 7479738, 7419607, 1260500

1603. MAR04873
   NH3 [cytosol] => NH3 [extracellular]
   Genes: RHAG
   Evidence: PMID 3888072 Closed in the default model.

1604. MAR04882
   uracil [cytosol] <=> uracil [extracellular]
   Genes: SLC29A2
   Evidence: PMID 12838422, 168203, 3728675, 8438778, 12006583, 14747464, 16595656, 17187757, 17279066, 6778226, 7479738, 7419607, 1260500

1605. MAR04885
   H2O [cytosol] => H2O [extracellular]
   Genes: AQP6 or SLC5A1 or AQP8 or AQP10 or AQP5 or AQP7 or AQP3 or AQP2 or AQP4 or AQP1 or AQP7B
   Evidence: PMID 3888072, 4684694 Closed in the default model.

1606. MAR04896
   O2 [cytosol] => O2 [extracellular] Closed in the default model.

1607. MAR04910
   3 Na+ [extracellular] + Pi [extracellular] => 3 Na+ [cytosol] + Pi [cytosol]
   Genes: SLC17A2 or SLC17A3 or SLC17A1 or SLC34A1 or SLC17A4 or SLC34A2
   Evidence: PMID 12750889, 12759754, 12806205, 12811560 Closed in the default model.

1608. MAR04911
   3 Na+ [extracellular] + 2 Pi [extracellular] => 3 Na+ [cytosol] + 2 Pi [cytosol]
   Genes: SLC20A1 or SLC20A2 Closed in the default model.

1609. MAR04912
   2 Na+ [extracellular] + Pi [extracellular] => 2 Na+ [cytosol] + Pi [cytosol]
   Genes: SLC20A1 or SLC20A2 or SLC34A3 Closed in the default model.

1610. MAR04919
   CO2 [cytosol] <=> CO2 [extracellular]
   Evidence: PMID 3888072, 911815

1611. MAR04938
   3 Na+ [extracellular] + succinate [extracellular] => 3 Na+ [cytosol] + succinate [cytosol]
   Genes: SLC13A3
   Evidence: PMID 12739168, 12915942 Closed in the default model.

1612. MAR04939
   2 Na+ [extracellular] + succinate [extracellular] => 2 Na+ [cytosol] + succinate [cytosol]
   Genes: SLC13A2

1613. MAR04947
   UTP [cytosol] <=> UTP [extracellular]
   Evidence: PMID 179827, 9305892

1614. MAR04948
   acetaldehyde [cytosol] <=> acetaldehyde [extracellular]

1615. MAR04949
   urea [cytosol] => urea [extracellular]
   Genes: AQP9 or SLC14A2 or SLC14A1
   Evidence: PMID 10505683, 10747366, 11546670, 12571750, 12856182, 8514890, 9124577 Closed in the default model.

1616. MAR08861
   H2O [cytosol] + urea [cytosol] <=> H2O [extracellular] + urea [extracellular]
   Genes: SLC14A2 or SLC14A1

1617. MAR04969
   nicotinamide [cytosol] <=> nicotinamide [extracellular]
   Evidence: PMID 17928533

1618. MAR04980
   thymine [cytosol] => thymine [extracellular]
   Genes: SLC29A2
   Evidence: PMID 12838422, 168203, 3728675, 8438778, 12006583, 14747464, 16595656, 17187757, 17279066, 6778226, 7479738, 7419607, 1260500 Closed in the default model.

1619. MAR04985
   guanine [cytosol] => guanine [extracellular]
   Genes: SLC29A2
   Evidence: PMID 12838422, 168203, 3728675, 8438778, 12006583, 14747464, 16595656, 17187757, 17279066, 6778226, 7479738, 7419607, 1260500 Closed in the default model.

1620. MAR04990
   H2S [cytosol] <=> H2S [extracellular]

1621. MAR04993
   pyridoxine [cytosol] <=> pyridoxine [extracellular]
   Evidence: PMID 14977409

1622. MAR04994
   spermidine [cytosol] <=> spermidine [extracellular]
   Genes: SLC22A1
   Evidence: PMID 1526979

1623. MAR04996
   glucosamine [extracellular] => glucosamine [cytosol]
   Genes: SLC2A1 or SLC2A2 or SLC2A4
   Evidence: PMID 12750891

1624. MAR05000
   ethanol [cytosol] <=> ethanol [extracellular]

1625. MAR05002
   ribitol [cytosol] <=> ribitol [extracellular]
   Evidence: PMID 15234337

1626. MAR05005
   bilirubin [extracellular] + Na+ [extracellular] => bilirubin [cytosol] + Na+ [cytosol]
   Genes: CP
   Evidence: PMID 11023036, 1554704, 18021224, 4553030, 8725559 Closed in the default model.

1627. MAR05009
   NO [cytosol] <=> NO [extracellular]

1628. MAR05010
   pyridoxamine [cytosol] <=> pyridoxamine [extracellular]
   Evidence: PMID 14977409

1629. MAR05011
   methylglyoxal [cytosol] <=> methylglyoxal [extracellular]

1630. MAR05020
   D-3-amino-isobutanoate [cytosol] => D-3-amino-isobutanoate [extracellular]

1631. MAR05023
   NH4+ [cytosol] => NH4+ [extracellular]
   Genes: RHAG Closed in the default model.

1632. MAR05198
   albumin [cytosol] => albumin [extracellular]
   Evidence: PMID 15843442, 2396980, 3578517, 9160046 Closed in the default model.

1633. MAR05197
   albumin [extracellular] => albumin [lysosome]
   Evidence: PMID 15843442, 2396980, 3578517, 9160046 Closed in the default model.

1634. MAR05200
   antichymotrypsin [cytosol] => antichymotrypsin [extracellular] Closed in the default model.

1635. MAR05199
   antichymotrypsin [extracellular] => antichymotrypsin [lysosome] Closed in the default model.

1636. MAR05202
   antitrypsin [cytosol] => antitrypsin [extracellular]
   Evidence: PMID 12023832, 15843442, 2396980, 3578517, 7544533, 9160046 Closed in the default model.

1637. MAR05201
   antitrypsin [extracellular] => antitrypsin [lysosome]
   Evidence: PMID 12023832, 15843442, 2396980, 3578517, 7544533, 9160046 Closed in the default model.

1638. MAR05206
   apoA1 [cytosol] <=> apoA1 [extracellular]
   Evidence: PMID 15976321, 16680030

1639. MAR05204
   apoA1 [extracellular] => apoA1 [lysosome]
   Evidence: PMID 12006608 Closed in the default model.

1640. MAR05213
   fibrinogen [cytosol] => fibrinogen [extracellular]
   Evidence: PMID 10766195, 11460506, 18676163, 2695254 Closed in the default model.

1641. MAR05212
   fibrinogen [extracellular] => fibrinogen [lysosome]
   Evidence: PMID 10766195, 11460506, 18676163, 2695254 Closed in the default model.

1642. MAR05215
   haptoglobin [cytosol] => haptoglobin [extracellular] Closed in the default model.

1643. MAR05214
   haptoglobin [extracellular] => haptoglobin [lysosome] Closed in the default model.

1644. MAR05216
   plasminogen [cytosol] => plasminogen [extracellular] Closed in the default model.

1645. MAR05217
   plasminogen [extracellular] => plasminogen [lysosome] Closed in the default model.

1646. MAR05219
   prothrombin [cytosol] => prothrombin [extracellular] Closed in the default model.

1647. MAR05218
   prothrombin [extracellular] => prothrombin [lysosome] Closed in the default model.

1648. MAR05221
   MAM00186c [cytosol] => MAM00186s [extracellular] Closed in the default model.

1649. MAR05220
   MAM00186s [extracellular] => MAM00186l [lysosome] Closed in the default model.

1650. MAR05231
   LPL [cytosol] => LPL [extracellular] Closed in the default model.

1651. MAR05232
   HDL remnant [extracellular] => HDL remnant [lysosome] Closed in the default model.

1652. MAR05236
   HDL [endoplasmic reticulum] => HDL [extracellular] Closed in the default model.

1653. MAR05237
   LDL remnant [extracellular] => LDL remnant [lysosome]

1654. MAR05240
   LDL [endoplasmic reticulum] => LDL [extracellular] Closed in the default model.

1655. MAR05246
   chylomicron remnant [extracellular] => chylomicron remnant [lysosome]
   Genes: LDLR Closed in the default model.

1656. MAR05295, EC 3.6.3.9
   ATP [cytosol] + H2O [cytosol] + K+ [extracellular] + Na+ [cytosol] => ADP [cytosol] + H+ [cytosol] + K+ [cytosol] + Na+ [extracellular] + Pi [cytosol]
   Genes: (ATP1B4 and FXYD2 and ATP1A1) or (ATP1A2 and ATP1B2 and FXYD2) or (ATP1A2 and ATP1B3 and FXYD2) or (ATP1B4 and ATP1A3 and FXYD2) or (ATP1A3 and FXYD2 and ATP1B1) or (ATP1A3 and ATP1B2 and FXYD2) or (ATP1B3 and ATP1A3 and FXYD2) or (ATP1B4 and ATP1A4 and FXYD2) or (ATP1A4 and FXYD2 and ATP1B1) or (ATP1B2 and ATP1A4 and FXYD2) or (ATP1B3 and ATP1A4 and FXYD2) or (FXYD2 and ATP1B1 and ATP1A1) or (ATP1B2 and FXYD2 and ATP1A1) or (ATP1B3 and FXYD2 and ATP1A1) or (ATP1A2 and ATP1B4 and FXYD2) or (ATP1A2 and FXYD2 and ATP1B1)
   Evidence: PMID 2835623, 6258180

1657. MAR05296
   methanol [cytosol] <=> methanol [extracellular]

1658. MAR05303
   ATP [cytosol] <=> ATP [extracellular]
   Evidence: PMID 10913128, 11147574, 11557556, 12269403, 14613890, 15210701, 15958381, 17124168, 179827, 18697206, 3031070, 3244197, 9305892

1659. MAR05413
   H+ [extracellular] + Pi [extracellular] => H+ [cytosol] + Pi [cytosol]
   Genes: SLC20A1 or SLC20A2 Closed in the default model.

1660. MAR05429
   ATP [cytosol] + H2O [cytosol] + 2 K+ [extracellular] + 3 Na+ [cytosol] => ADP [cytosol] + H+ [cytosol] + 2 K+ [cytosol] + 3 Na+ [extracellular] + Pi [cytosol]
   Genes: (ATP1B4 and FXYD2 and ATP1A1) or (ATP1A2 and ATP1B2 and FXYD2) or (ATP1A2 and ATP1B3 and FXYD2) or (ATP1B4 and ATP1A3 and FXYD2) or (ATP1A3 and FXYD2 and ATP1B1) or (ATP1A3 and ATP1B2 and FXYD2) or (ATP1B3 and ATP1A3 and FXYD2) or (ATP1B4 and ATP1A4 and FXYD2) or (ATP1A4 and FXYD2 and ATP1B1) or (ATP1B2 and ATP1A4 and FXYD2) or (ATP1B3 and ATP1A4 and FXYD2) or (FXYD2 and ATP1B1 and ATP1A1) or (ATP1B2 and FXYD2 and ATP1A1) or (ATP1B3 and FXYD2 and ATP1A1) or (ATP1A2 and ATP1B4 and FXYD2) or (ATP1A2 and FXYD2 and ATP1B1)

1661. MAR05430
   H+ [cytosol] + Na+ [extracellular] => H+ [extracellular] + Na+ [cytosol]
   Genes: SLC9A3 or SLC9A1 or SLC9A2 or SLC9A5 or SLC9A4 or SLC9A9 Closed in the default model.

1662. MAR05433
   K+ [cytosol] => K+ [extracellular]
   Genes: (ABCC8 and KCNJ8) or (ABCC9 and KCNJ8) or (ABCC8 and KCNJ11) or (ABCC9 and KCNJ11) Closed in the default model.

1663. MAR05435
   2 Na+ [extracellular] + taurolithocholate [extracellular] => 2 Na+ [cytosol] + taurolithocholate [cytosol]
   Genes: SLC10A1 or SLC10A2
   Evidence: PMID 11076396, 11819755, 17404808, 6384004 Closed in the default model.

1664. MAR05436
   glycolithocholate [extracellular] + 2 Na+ [extracellular] => glycolithocholate [cytosol] + 2 Na+ [cytosol]
   Genes: SLC10A1 or SLC10A2
   Evidence: PMID 11076396, 11819755, 17404808, 6384004

1665. MAR05437
   2 Na+ [extracellular] + tauroursodeoxycholate [extracellular] => 2 Na+ [cytosol] + tauroursodeoxycholate [cytosol]
   Genes: SLC10A1 or SLC10A2
   Evidence: PMID 11076396, 11819755, 17404808, 6384004 Closed in the default model.

1666. MAR05438
   glycoursodeoxycholate [extracellular] + 2 Na+ [extracellular] => glycoursodeoxycholate [cytosol] + 2 Na+ [cytosol]
   Genes: SLC10A1 or SLC10A2
   Evidence: PMID 11076396, 11819755, 17404808, 6384004 Closed in the default model.

1667. MAR05440
   bilirubin [extracellular] => bilirubin [cytosol]
   Evidence: PMID 12883891, 12856180, 11023036, 1554704, 18021224, 4553030, 793184, 8725559, 8781017, 12739169 Closed in the default model.

1668. MAR05993
   citrate [extracellular] + H+ [extracellular] => citrate [cytosol] + H+ [cytosol] Closed in the default model.

1669. MAR05994
   citrate [extracellular] + Na+ [extracellular] => citrate [cytosol] + Na+ [cytosol]
   Genes: SLC13A2 or SLC13A5 Closed in the default model.

1670. MAR05995
   citrate [extracellular] + 2 Na+ [extracellular] => citrate [cytosol] + 2 Na+ [cytosol]
   Genes: SLC13A2 Closed in the default model.

1671. MAR05996
   citrate [extracellular] + 3 Na+ [extracellular] => citrate [cytosol] + 3 Na+ [cytosol]
   Genes: SLC7A6 or SLC13A3
   Evidence: PMID 12739168, 12915942 Closed in the default model.

1672. MAR05997
   citrate [extracellular] + 4 Na+ [extracellular] => citrate [cytosol] + 4 Na+ [cytosol]
   Genes: SLC13A5
   Evidence: PMID 12915942

1673. MAR06057
   Na+ [extracellular] + Pi [extracellular] => Na+ [cytosol] + Pi [cytosol]
   Genes: SLC17A1
   Evidence: PMID 12811560 Closed in the default model.

1674. MAR06247
   prostaglandin F2alpha [extracellular] => prostaglandin F2alpha [cytosol]
   Genes: SLC22A2 or SLC22A3 or SLCO2A1 or SLC22A1
   Evidence: PMID 12883891, 12856180, 11023036, 1554704, 18021224, 4553030, 793184, 8725559, 8781017, 12739169

1675. MAR06252
   20-hydroxy-arachidonate [cytosol] => 20-hydroxy-arachidonate [extracellular]
   Evidence: PMID 12883891, 12856180, 11023036, 1554704, 18021224, 4553030, 793184, 8725559, 8781017, 12739169 Closed in the default model.

1676. MAR06266
   prostaglandin D2 [extracellular] => prostaglandin D2 [cytosol]
   Genes: SLCO2A1
   Evidence: PMID 12883891, 12856180, 11023036, 1554704, 18021224, 4553030, 793184, 8725559, 8781017, 12739169

1677. MAR06406
   ATP [cytosol] + H2O [cytosol] + lipoic acid [extracellular] + 2 Na+ [extracellular] => ADP [cytosol] + H+ [cytosol] + lipoic acid [cytosol] + 2 Na+ [cytosol] + Pi [cytosol]
   Genes: SLC5A6
   Evidence: PMID 16415531

1678. MAR06424
   alpha-tocotrienol [cytosol] <=> alpha-tocotrienol [extracellular]

1679. MAR06439
   gamma-tocotrienol [extracellular] => gamma-tocotrienol [cytosol] Closed in the default model.

1680. MAR06440
   gamma-tocotrienol [cytosol] => gamma-tocotrienol [endoplasmic reticulum] Closed in the default model.

1681. MAR06462
   gamma-tocopherol [cytosol] <=> gamma-tocopherol [extracellular]

1682. MAR06474
   alpha-tocopherol [cytosol] <=> alpha-tocopherol [extracellular]
   Genes: NPC1L1 and SCARB1

1683. MAR06512
   FAD [cytosol] <=> FAD [extracellular]
   Genes: MTREX or PHPT1 or MTMR1 or PLPP1 or TRNT1 or MTMR2 or SGPP1 or MTMR6 or PLPP2 or PLPP3 or SGPP2
   Evidence: PMID 14977409, 17466261

1684. MAR06516
   hydrogen-cyanide [cytosol] <=> hydrogen-cyanide [extracellular]

1685. MAR06628
   retinol [extracellular] => retinol [cytosol]
   Genes: (RBP1 and STRA6 and RBP4) or (RBP2 and STRA6 and RBP4)

1686. MAR06629
   retinol [cytosol] <=> retinol [endoplasmic reticulum]

1687. MAR07109
   benzo[a]pyrene [extracellular] => benzo[a]pyrene [cytosol] Closed in the default model.

1688. MAR07111
   naphthalene [extracellular] => naphthalene [cytosol] Closed in the default model.

1689. MAR07113
   aflatoxin B1 [extracellular] => aflatoxin B1 [cytosol] Closed in the default model.

1690. MAR07115
   trichloroethene [extracellular] => trichloroethene [cytosol] Closed in the default model.

1691. MAR07117
   bromobenzene [extracellular] => bromobenzene [cytosol] Closed in the default model.

1692. MAR07119
   7,12-dimethylbenz[a]anthracene [extracellular] => 7,12-dimethylbenz[a]anthracene [cytosol] Closed in the default model.

1693. MAR07121
   4-(n-nitrosomethylamino)-1-(3-pyridyl)-1-butanone [extracellular] => 4-(n-nitrosomethylamino)-1-(3-pyridyl)-1-butanone [cytosol] Closed in the default model.

1694. MAR07123
   1-nitronaphthalene [extracellular] => 1-nitronaphthalene [cytosol] Closed in the default model.

1695. MAR07125
   1,1-dichloroethylene [extracellular] => 1,1-dichloroethylene [cytosol] Closed in the default model.

1696. MAR07127
   1,2-dibromoethane [extracellular] => 1,2-dibromoethane [cytosol] Closed in the default model.

1697. MAR07223
   heparan sulfate proteoglycan [Golgi apparatus] => heparan sulfate proteoglycan [extracellular]

1698. MAR07224
   heparan sulfate proteoglycan [extracellular] => heparan sulfate proteoglycan [lysosome]

1699. MAR07253
   xylitol [cytosol] <=> xylitol [extracellular]

1700. MAR07372
   keratan sulfate I [Golgi apparatus] => keratan sulfate I [extracellular] Closed in the default model.

1701. MAR07374
   keratan sulfate I [extracellular] => keratan sulfate I [lysosome]

1702. MAR07453
   keratan sulfate II (core 2-linked) [Golgi apparatus] => keratan sulfate II (core 2-linked) [extracellular] Closed in the default model.

1703. MAR07454
   keratan sulfate II (core 2-linked) [extracellular] => keratan sulfate II (core 2-linked) [lysosome]

1704. MAR07482
   keratan sulfate II (core 4-linked) [Golgi apparatus] => keratan sulfate II (core 4-linked) [extracellular] Closed in the default model.

1705. MAR07483
   keratan sulfate II (core 4-linked) [extracellular] => keratan sulfate II (core 4-linked) [lysosome]

1706. MAR07499
   chondroitin sulfate A (GalNAc4S-GlcA) proteoglycan [Golgi apparatus] => chondroitin sulfate A (GalNAc4S-GlcA) proteoglycan [extracellular]
   Genes: SLC29A2 Closed in the default model.

1707. MAR07500
   chondroitin sulfate A (GalNAc4S-GlcA) proteoglycan [extracellular] => chondroitin sulfate A (GalNAc4S-GlcA) proteoglycan [lysosome]

1708. MAR07511
   chondroitin sulfate B - dermatan sulfate (IdoA2S-GalNAc4S) proteoglycan [Golgi apparatus] => chondroitin sulfate B - dermatan sulfate (IdoA2S-GalNAc4S) proteoglycan [extracellular] Closed in the default model.

1709. MAR07512
   chondroitin sulfate B - dermatan sulfate (IdoA2S-GalNAc4S) proteoglycan [extracellular] => chondroitin sulfate B - dermatan sulfate (IdoA2S-GalNAc4S) proteoglycan [lysosome]

1710. MAR07523
   chondroitin sulfate C (GalNAc6S-GlcA) proteoglycan [Golgi apparatus] => chondroitin sulfate C (GalNAc6S-GlcA) proteoglycan [extracellular] Closed in the default model.

1711. MAR07524
   chondroitin sulfate C (GalNAc6S-GlcA) proteoglycan [extracellular] => chondroitin sulfate C (GalNAc6S-GlcA) proteoglycan [lysosome]

1712. MAR07539
   chondroitin sulfate D (GlcNAc6S-GlcA2S) proteoglycan [Golgi apparatus] => chondroitin sulfate D (GlcNAc6S-GlcA2S) proteoglycan [extracellular] Closed in the default model.

1713. MAR07540
   chondroitin sulfate D (GlcNAc6S-GlcA2S) proteoglycan [extracellular] => chondroitin sulfate D (GlcNAc6S-GlcA2S) proteoglycan [lysosome]

1714. MAR07555
   chondroitin sulfate E (GalNAc4,6diS-GlcA) proteoglycan [Golgi apparatus] => chondroitin sulfate E (GalNAc4,6diS-GlcA) proteoglycan [extracellular] Closed in the default model.

1715. MAR07556
   chondroitin sulfate E (GalNAc4,6diS-GlcA) proteoglycan [extracellular] => chondroitin sulfate E (GalNAc4,6diS-GlcA) proteoglycan [lysosome]

1716. MAR07579
   PA6 [Golgi apparatus] => PA6 [extracellular]

1717. MAR07581
   PA6 [extracellular] => PA6 [lysosome] Closed in the default model.

1718. MAR07583
   n2m2nmasn [Golgi apparatus] <=> n2m2nmasn [extracellular]

1719. MAR07584
   n2m2nmasn [extracellular] => n2m2nmasn [lysosome]

1720. MAR07608
   2-acetyl-1-alkyl-sn-glycero-3-phosphocholine [cytosol] <=> 2-acetyl-1-alkyl-sn-glycero-3-phosphocholine [extracellular]

1721. MAR07609
   1-organyl-2-lyso-sn-glycero-3-phosphocholine [cytosol] => 1-organyl-2-lyso-sn-glycero-3-phosphocholine [extracellular] Closed in the default model.

1722. MAR07634
   3 5-hydroxy-L-tryptophan [cytosol] + 2 ATP [cytosol] + 2 H2O [cytosol] => 3 5-hydroxy-L-tryptophan [extracellular] + 2 ADP [cytosol] + 2 H+ [cytosol] + 2 Pi [cytosol]
   Genes: SLC18A1 or SLC18A2

1723. MAR07635
   3 adrenaline [cytosol] + 2 ATP [cytosol] + 2 H2O [cytosol] => 2 ADP [cytosol] + 3 adrenaline [extracellular] + 2 H+ [cytosol] + 2 Pi [cytosol]
   Genes: SLC18A1 or SLC18A2

1724. MAR07679
   1-methylnicotinamide [cytosol] + ATP [cytosol] + H2O [cytosol] => 1-methylnicotinamide [extracellular] + ADP [cytosol] + H+ [cytosol] + Pi [cytosol] Closed in the default model.

1725. MAR09618
   1-methylnicotinamide [cytosol] <=> 1-methylnicotinamide [extracellular]
   Genes: SLC22A2 or SLC22A1

1726. MAR07680
   cys-gly [extracellular] + 2 H+ [extracellular] => cys-gly [cytosol] + 2 H+ [cytosol]
   Genes: SLC15A1 or SLC15A2 Closed in the default model.

1727. MAR07690
   PNP [cytosol] => PNP [extracellular] Closed in the default model.

1728. MAR07691
   ATP [cytosol] + cAMP [cytosol] + H2O [cytosol] => ADP [cytosol] + cAMP [extracellular] + H+ [cytosol] + Pi [cytosol]
   Genes: ABCC5 or ABCC11 or ABCC4

1729. MAR07692
   ATP [cytosol] + cGMP [cytosol] + H2O [cytosol] => ADP [cytosol] + cGMP [extracellular] + H+ [cytosol] + Pi [cytosol]
   Genes: ABCC5 or ABCC11 or ABCC4

1730. MAR07735
   heme [cytosol] <=> heme [extracellular]
   Genes: SLC46A1
   Evidence: PMID 17129779

1731. MAR07774
   NAD+ [cytosol] => NAD+ [extracellular]

1732. MAR07781
   ADP [cytosol] => ADP [extracellular] Closed in the default model.

1733. MAR07787
   CTP [cytosol] => CTP [extracellular]

1734. MAR07798
   CO [cytosol] <=> CO [extracellular]

1735. MAR07896
   ethanolamine [cytosol] <=> ethanolamine [extracellular]

1736. MAR07898
   ITP [cytosol] <=> ITP [extracellular]

1737. MAR07900
   dITP [cytosol] <=> dITP [extracellular]

1738. MAR07903
   malonate [cytosol] => malonate [extracellular] Closed in the default model.

1739. MAR07904
   Na+ [extracellular] + selenate [extracellular] => Na+ [cytosol] + selenate [cytosol]
   Genes: SLC13A1

1740. MAR07905
   ADP-ribose [cytosol] => ADP-ribose [extracellular]
   Genes: CD38 Closed in the default model.

1741. MAR07906
   dihydroneopterin [cytosol] => dihydroneopterin [extracellular] Closed in the default model.

1742. MAR07961
   6beta-hydroxytestosterone [cytosol] => 6beta-hydroxytestosterone [extracellular] Closed in the default model.

1743. MAR07964
   ATP [cytosol] + estrone-glucuronide [cytosol] + H2O [cytosol] => ADP [cytosol] + estrone-glucuronide [extracellular] + H+ [cytosol] + Pi [cytosol]
   Genes: ABCC3 Closed in the default model.

1744. MAR07967
   androsterone-glucuronide [cytosol] + ATP [cytosol] + H2O [cytosol] => ADP [cytosol] + androsterone-glucuronide [extracellular] + H+ [cytosol] + Pi [cytosol]
   Genes: ABCC1

1745. MAR07975
   5alpha-dihydrotestosterone-sulfate [cytosol] => 5alpha-dihydrotestosterone-sulfate [extracellular] Closed in the default model.

1746. MAR07979
   testosterone sulfate [cytosol] => testosterone sulfate [extracellular] Closed in the default model.

1747. MAR07982
   ATP [cytosol] + etiocholan-3alpha-ol-17-one 3-glucuronide [cytosol] + H2O [cytosol] => ADP [cytosol] + etiocholan-3alpha-ol-17-one 3-glucuronide [extracellular] + H+ [cytosol] + Pi [cytosol]
   Genes: ABCC1

1748. MAR07986
   16-glucuronide-estriol [cytosol] + ATP [cytosol] + H2O [cytosol] => 16-glucuronide-estriol [extracellular] + ADP [cytosol] + H+ [cytosol] + Pi [cytosol]
   Genes: ABCC1 Closed in the default model.

1749. MAR07990
   5alpha-dihydrotestosterone-glucuronide [cytosol] + ATP [cytosol] + H2O [cytosol] => 5alpha-dihydrotestosterone-glucuronide [extracellular] + ADP [cytosol] + H+ [cytosol] + Pi [cytosol]
   Genes: ABCC1 Closed in the default model.

1750. MAR07994
   vitamin D2 [cytosol] <=> vitamin D2 [extracellular]

1751. MAR07997
   25-hydroxyvitamin D2 [cytosol] <=> 25-hydroxyvitamin D2 [extracellular]

1752. MAR08010
   calcidiol [cytosol] <=> calcidiol [extracellular]

1753. MAR08023
   [protein]-L-lysine [cytosol] => [protein]-L-lysine [extracellular] Closed in the default model.

1754. Peptide (Lysine) Nuclear Transport via Diffusion (MAR01597), EC 3.1.4.17
   [protein]-L-lysine [extracellular] => [protein]-L-lysine [nucleus] Closed in the default model.

1755. MAR08024
   [protein]-L-lysine [cytosol] <=> [protein]-L-lysine [nucleus]

1756. MAR08031
   debrisoquin [cytosol] <=> debrisoquin [extracellular]
   Genes: SLC22A2

1757. MAR08033
   4-hydroxy-debrisoquine [cytosol] <=> 4-hydroxy-debrisoquine [extracellular]

1758. MAR08035
   4-nitrocatechol [cytosol] => 4-nitrocatechol [extracellular] Closed in the default model.

1759. MAR08039
   coumarin [cytosol] => coumarin [extracellular] Closed in the default model.

1760. MAR08041
   umbelliferone [cytosol] => umbelliferone [extracellular] Closed in the default model.

1761. MAR08042
   antipyrine [cytosol] <=> antipyrine [extracellular]

1762. MAR08044
   edaravone [cytosol] <=> edaravone [extracellular]

1763. MAR08045
   omeprazole [cytosol] <=> omeprazole [extracellular]

1764. MAR08047
   5-hydroxy-omeprazole [cytosol] <=> 5-hydroxy-omeprazole [extracellular]

1765. MAR08048
   paclitaxel [cytosol] => paclitaxel [extracellular] Closed in the default model.

1766. MAR08050
   6-hydroxypaclitaxel [cytosol] => 6-hydroxypaclitaxel [extracellular] Closed in the default model.

1767. MAR08051
   tolbutamide [cytosol] => tolbutamide [extracellular] Closed in the default model.

1768. MAR08053
   4-hydroxy-tolbutamide [cytosol] => 4-hydroxy-tolbutamide [extracellular] Closed in the default model.

1769. MAR08054
   nifedipine [cytosol] => nifedipine [extracellular] Closed in the default model.

1770. MAR08056
   hydroxy-nifedipine [cytosol] => hydroxy-nifedipine [extracellular] Closed in the default model.

1771. MAR08057
   ebastine [cytosol] => ebastine [extracellular] Closed in the default model.

1772. MAR08061
   hydroxylated-ebastine [cytosol] => hydroxylated-ebastine [extracellular] Closed in the default model.

1773. MAR08073
   deoxyribose [cytosol] <=> deoxyribose [extracellular]

1774. MAR08079
   2-methylcitrate [cytosol] <=> 2-methylcitrate [extracellular]

1775. MAR08080
   3,4-dihydroxyphenylethyleneglycol [cytosol] <=> 3,4-dihydroxyphenylethyleneglycol [extracellular]

1776. MAR08095
   norepinephrine sulfate [cytosol] => norepinephrine sulfate [extracellular]

1777. MAR08101
   4-nitrophenyl-sulfate [cytosol] => 4-nitrophenyl-sulfate [extracellular] Closed in the default model.

1778. MAR08103
   4-pyridoxate [cytosol] + ATP [cytosol] + H2O [cytosol] => 4-pyridoxate [extracellular] + ADP [cytosol] + H+ [cytosol] + Pi [cytosol]

1779. MAR08104
   5-alpha-dihydrotestosterone [cytosol] <=> 5-alpha-dihydrotestosterone [extracellular]

1780. MAR08154
   gal-glcnac-gal-globoside [cytosol] => gal-glcnac-gal-globoside [extracellular] Closed in the default model.

1781. MAR08158
   sialyl(1,3)-sialyl(2,6)-galactosylgloboside [cytosol] => sialyl(1,3)-sialyl(2,6)-galactosylgloboside [extracellular] Closed in the default model.

1782. MAR08161
   sialyl(2,3)-sialyl(2,6)-galactosylgloboside [cytosol] => sialyl(2,3)-sialyl(2,6)-galactosylgloboside [extracellular] Closed in the default model.

1783. MAR08164
   disialylgalactosylgloboside [cytosol] <=> disialylgalactosylgloboside [extracellular]

1784. MAR08214
   digalactosylceramidesulfate [cytosol] => digalactosylceramidesulfate [extracellular] Closed in the default model.

1785. MAR08223
   fucosyl-galactosylgloboside [cytosol] => fucosyl-galactosylgloboside [extracellular] Closed in the default model.

1786. MAR08225
   acetyl-CoA [cytosol] <=> acetyl-CoA [Golgi apparatus]
   Genes: SLC33A1

1787. MAR08229
   9-O-acetylated-GD3 [cytosol] <=> 9-O-acetylated-GD3 [extracellular]

1788. MAR08231
   9-O-acetylated-GT3 [cytosol] <=> 9-O-acetylated-GT3 [extracellular]

1789. MAR08240
   sphinganine-1-phosphate [cytosol] <=> sphinganine-1-phosphate [extracellular]

1790. MAR08247
   sphingosylphosphorylcholine [cytosol] => sphingosylphosphorylcholine [extracellular] Closed in the default model.

1791. MAR08253
   galgalgalthcrm heparan sulfate [cytosol] => galgalgalthcrm heparan sulfate [extracellular] Closed in the default model.

1792. MAR08266
   fucacgalfucgalacglcgalgluside heparan sulfate [cytosol] => fucacgalfucgalacglcgalgluside heparan sulfate [extracellular] Closed in the default model.